TBhypometabat3815Balanced (celawson87/reverseEcology): Phosphate metabolism|Glycerolipid and Glycerophospholipid Metabolism in Bacteria
Organism: an organism or community that the file does not name
16 reactions and 1 gene.

- 1-anteisoheptadecanoyl-sn-glycerol 3-phosphate + fa12coa → 1,2-dianteisoheptadecanoyl-sn-glycerol 3-phosphate + CoA in the cytoplasm. anteisoheptadecanoyl-1-acylglycerol-3-phosphate O-acyltransferase (EC 2.3.1.51), encoded by kb|g.234910.CDS.1413.
- 1-isohexadecanoyl-sn-glycerol 3-phosphate + fa6coa → CoA + 1,2-diisohexadecanoyl-sn-glycerol 3-phosphate in the cytoplasm. isohexadecanoyl-1-acylglycerol-3-phosphate O-acyltransferase (EC 2.3.1.51), encoded by kb|g.234910.CDS.1413.
- 1-octadec-11-enoyl-sn-glycerol 3-phosphate + Octadecenoyl-ACP → ACP + 1,2-dioctadec-11-enoyl-sn-glycerol 3-phosphate in the cytoplasm. 1-octadec-7-enoyl-sn-glycerol 3-phosphate O-acyltransferase (n-C18:1) (EC 2.3.1.51), encoded by kb|g.234910.CDS.1413.
- 1-tetradecanoyl-sn-glycerol 3-phosphate + Myristoyl-CoA → CoA + 1,2-ditetradecanoyl-sn-glycerol 3-phosphate in the cytoplasm. myristoyl-1-acylglycerol-3-phosphate O-acyltransferase (EC 2.3.1.51), encoded by kb|g.234910.CDS.1413.
- Dodecanoyl-ACP + 1-dodecanoyl-sn-glycerol 3-phosphate → ACP + 1,2-didodecanoyl-sn-glycerol 3-phosphate in the cytoplasm. 1-tetradecanoyl-sn-glycerol 3-phosphate O-acyltransferase (n-C12:0) (EC 2.3.1.51), encoded by kb|g.234910.CDS.1413.
- fa11coa + 1-isoheptadecanoyl-sn-glycerol 3-phosphate → CoA + 1,2-diisoheptadecanoyl-sn-glycerol 3-phosphate in the cytoplasm. isoheptadecanoyl-1-acylglycerol-3-phosphate O-acyltransferase (EC 2.3.1.51), encoded by kb|g.234910.CDS.1413.
- Palmitoyl-CoA + 1-hexadecanoyl-sn-glycerol 3-phosphate → CoA + 1,2-dihexadecanoyl-sn-glycerol 3-phosphate in the cytoplasm. palmitoyl-1-acylglycerol-3-phosphate O-acyltransferase (EC 2.3.1.51), encoded by kb|g.234910.CDS.1413.
- fa4coa + 1-anteisopentadecanoyl-sn-glycerol 3-phosphate → CoA + 1,2-dianteisopentadecanoyl-sn-glycerol 3-phosphate in the cytoplasm. anteisopentadecanoyl-1-acylglycerol-3-phosphate O-acyltransferase (EC 2.3.1.51), encoded by kb|g.234910.CDS.1413.
- 1-hexadecanoyl-sn-glycerol 3-phosphate + Palmitoyl-ACP → ACP + 1,2-dihexadecanoyl-sn-glycerol 3-phosphate in the cytoplasm. 1-hexadecanoyl-sn-glycerol 3-phosphate O-acyltransferase (n-C16:0) (EC 2.3.1.51), encoded by kb|g.234910.CDS.1413.
- fa3coa + 1-isopentadecanoyl-sn-glycerol 3-phosphate → CoA + 1,2-diisopentadecanoyl-sn-glycerol 3-phosphate in the cytoplasm. isopentadecanoyl-1-acylglycerol-3-phosphate O-acyltransferase (EC 2.3.1.51), encoded by kb|g.234910.CDS.1413.
- 1-hexadec-9-enoyl-sn-glycerol 3-phosphate + Hexadecenoyl-ACP → ACP + 1,2-dihexadec-9-enoyl-sn-glycerol 3-phosphate in the cytoplasm. 1-hexadec-7-enoyl-sn-glycerol 3-phosphate O-acyltransferase (n-C16:1) (EC 2.3.1.51), encoded by kb|g.234910.CDS.1413.
- Octadecanoyl-ACP + 1-octadecanoyl-sn-glycerol 3-phosphate → ACP + 1,2-dioctadecanoyl-sn-glycerol 3-phosphate in the cytoplasm. 1-octadecanoyl-sn-glycerol 3-phosphate O-acyltransferase (n-C18:0) (EC 2.3.1.51), encoded by kb|g.234910.CDS.1413.
- Tetradecenoyl-ACP + 1-tetradec-7-enoyl-sn-glycerol 3-phosphate → ACP + 1,2-ditetradec-7-enoyl-sn-glycerol 3-phosphate in the cytoplasm. 1-tetradec-7-enoyl-sn-glycerol 3-phosphate O-acyltransferase (n-C14:1) (EC 2.3.1.51), encoded by kb|g.234910.CDS.1413.
- fa1coa + 1-isotetradecanoyl-sn-glycerol 3-phosphate → CoA + 1,2-diisotetradecanoyl-sn-glycerol 3-phosphate in the cytoplasm. isotetradecanoyl-1-acylglycerol-3-phosphate O-acyltransferase (EC 2.3.1.51), encoded by kb|g.234910.CDS.1413.
- 1-tetradecanoyl-sn-glycerol 3-phosphate + Myristoyl-ACP → ACP + 1,2-ditetradecanoyl-sn-glycerol 3-phosphate in the cytoplasm. 1-tetradecanoyl-sn-glycerol 3-phosphate O-acyltransferase (n-C14:0) (EC 2.3.1.51), encoded by kb|g.234910.CDS.1413.
- 1-octadecanoyl-sn-glycerol 3-phosphate + strcoa → CoA + 1,2-dioctadecanoyl-sn-glycerol 3-phosphate in the cytoplasm. stearoyl-1-acylglycerol-3-phosphate O-acyltransferase (EC 2.3.1.51), encoded by kb|g.234910.CDS.1413.